Terpenoid backbone biosynthesis in Lacticaseibacillus sharpeae JCM 1186 = DSM 20505
Subsystem of Lactobacillus sharpeae JCM 1186 = DSM 20505 (Tjmoutinho/Lactobacillus), a genome-scale metabolic model of Lacticaseibacillus sharpeae JCM 1186 = DSM 20505. It holds 9 reactions and 8 genes.
The model file names no subsystems; reactions are grouped by the subsystem or pathway that their identifiers have in BiGG, VMH, KEGG or MetaCyc, so a group may be only a fragment of its pathway.

reaction | equation | compartment | EC | gene rule | PMID
rxn01607_c: ATP:(R)-mevalonate 5-phosphotransferase | ATP + Mevalonic acid <=> ADP + H+ + 5-phosphomevalonate | cytosol | 2.7.1.36 | 1291052_._5_._peg_._851 or 1291052_._5_._peg_._1435 | -
rxn02322_c: ATP:(R)-5-phosphomevalonate phosphotransferase | ATP + H+ + 5-phosphomevalonate <=> ADP + 5-diphosphomevalonate | cytosol | 2.7.4.2 | 1291052_._5_._peg_._2096 | -
rxn00829_c: ATP:(R)-5-diphosphomevalonate carboxy-lyase (adding ATP; isopentenyl-diphosphate-forming) | ATP + 5-diphosphomevalonate => ADP + Phosphate + CO2 + Isopentenyldiphosphate | cytosol | 4.1.1.33 | 1291052_._5_._peg_._852 | -
rxn00830_c: Isopentenyl-diphosphate delta3-delta2-isomerase | Isopentenyldiphosphate <=> DMAPP | cytosol | 5.3.3.2 | 1291052_._5_._peg_._853 | -
rxn01213_c: Dimethylallyl-diphosphate:isopentenyl-diphosphate | Isopentenyldiphosphate + DMAPP => PPi + H+ + Geranyldiphosphate | cytosol | 2.5.1.1 | 1291052_._5_._peg_._41 | -
rxn01466_c: Geranyl-diphosphate:isopentenyl-diphosphate geranyltrans-transferase | Isopentenyldiphosphate + Geranyldiphosphate => PPi + H+ + Farnesyldiphosphate | cytosol | 2.5.1.10 | 1291052_._5_._peg_._41 or 1291052_._5_._peg_._41 | -
rxn09345_c: Undecaprenyl diphosphate synthase | 8 Isopentenyldiphosphate + Farnesyldiphosphate <=> 8 PPi + 8 H+ + Bactoprenyl diphosphate | cytosol | 2.5.1.31 | 1291052_._5_._peg_._1087 | -
rxn13477_c: (2E,6E)-farnesyl-diphosphate:isopentenyl-diphosphate farnesyltranstransferase (adding 3 isopentenyl units) | 3 Isopentenyldiphosphate + Farnesyldiphosphate => 3 PPi + 3 H+ + all-trans-Hexaprenyl diphosphate | cytosol | 2.5.1.83 | - | -
rxn01500_c: (R)-Mevalonate:NAD+ oxidoreductase (CoA-acetylating) | 2 NAD + CoA + Mevalonic acid <=> 2 NADH + 2 H+ + HMG-CoA | cytosol | 1.1.1.88 | 1291052_._5_._peg_._2327 | -

Genes: 1291052_._5_._peg_._853, 1291052_._5_._peg_._852, 1291052_._5_._peg_._851, 1291052_._5_._peg_._1435, 1291052_._5_._peg_._2327, 1291052_._5_._peg_._41, 1291052_._5_._peg_._2096, 1291052_._5_._peg_._1087